KBase model GCF_000277795.1: One carbon pool by folate
Organism: Mycoplasma wenyonii str. Massachusetts
3 reactions.
The model file names no subsystems; reactions are grouped by the subsystem or pathway that their identifiers have in BiGG, VMH, KEGG or MetaCyc, so a group may be only a fragment of its pathway.

- NADH + H+ + 5-10-Methylenetetrahydrofolate -> NAD + 5-Methyltetrahydrofolate in the cytosol. 5-methyltetrahydrofolate:NAD+ oxidoreductase (EC 1.5.1.20), no gene assigned.
- NADPH + H+ + Dihydrofolate -> NADP + Tetrahydrofolate in the cytosol. 5,6,7,8-Tetrahydrofolate:NADP+ oxidoreductase (EC 1.5.1.3), no gene assigned.
- NADPH + CO2 + H+ + Tetrahydrofolate -> H2O + NADP + 10-Formyltetrahydrofolate in the cytosol. 10-formyltetrahydrofolate:NADP+ oxidoreductase (EC 1.5.1.6), no gene assigned.